AGORA2 Helicobacter pylori Hp H 42: Inositol phosphate metabolism
Organism: Helicobacter pylori Hp H 42
3 reactions and 4 genes.
Reactions are grouped by the subsystem they have in other AGORA2 strains.

1. Inositol-1, 4, 5-Trisphosphate 3-Kinase
   ATP + 1D-myo-inositol 1,4,5-trisphosphate(6-) -> ADP + H+ + 1D-myo-inositol 1,3,4,5-tetrakisphosphate(8-)  (cytoplasm)
   Genes: AYS20_RS01760 or WP_000833890.1

2. myo-Inositol-hexakisphosphate 6-phosphohydrolase
   H2O + myo-inositol hexakisphosphate(12-) <-> myo-inositol 1,3,4,5,6-pentakisphosphate(10-) + phosphate  (cytoplasm)
   Genes: AYS20_RS03240

3. ATP:1-phosphatidyl-1D-myo-inositol-4-phosphate 5-phosphotransferase
   ATP + 1-phosphatidyl-1D-myo-inositol 4-phosphate(3-) <-> ADP + H+ + phosphatidylinositol 4,5-bisphosphate  (cytoplasm)
   Genes: WP_001164300.1